Path2Models BMID000000140592: Ascorbate and aldarate metabolism
Organism: Roseburia hominis (strain DSM 16839 / NCIMB 14029 / A2-183)
2 reactions and 3 genes.
The model assigns no subsystems; reactions are grouped by the KEGG pathway of their KEGG reaction, so a group may be only a fragment of its pathway. Arrows are two-way because the pipeline did not curate directions.

- D-xylulose 5-phosphate(2-) ⇌ L-ribulose 5-phosphate(2-) in the intracellular. L-ribulose-5-phosphate 4-epimerase (EC 5.1.3.4), encoded by RHOM_RS05925 [RHOM_06050] or MetaCyc_GHYQ_1242_MONOMER. KEGG R05850.
- H2O + UDP-D-glucose(2-) + 2 NAD(+) ⇌ 3 H(+) + 2 NADH(2-) + UDP-alpha-D-glucuronate(3-) in the intracellular. UDP-glucose:NAD+ 6-oxidoreductase (EC 1.1.1.22), encoded by RHOM_RS03105 [RHOM_03120]. KEGG R00286.

Genes: RHOM_RS05925, MetaCyc_GHYQ_1242_MONOMER, RHOM_RS03105